One subsystem of . (ModelSEED/MicrobiomeNotebooks), a genome-scale metabolic model of Bifidobacterium breve DSM 20213 = JCM 1192: 23 reactions and 18 genes.
The model file names no subsystems; reactions are grouped by the subsystem or pathway that their identifiers have in BiGG, VMH, KEGG or MetaCyc, so a group may be only a fragment of its pathway.

reaction | equation | compartment | EC | gene rule | PMID
S-Adenosyl-L-homocysteine homocysteinylribohydrolase | H2O + S-Adenosyl-homocysteine <=> Adenine + S-Ribosylhomocysteine | cytosol | 3.2.2.9 | AMDJJA_08780 | -
Methylthioadenosine methylthioribohydrolase | H2O + 5-Methylthioadenosine <=> Adenine + 5-Methylthio-D-ribose | cytosol | 3.2.2.16, 3.2.2.9 | AMDJJA_08780 and AMDJJA_08780 | -
S-(5-deoxy-D-ribos-5-yl)-L-homocysteine homocysteine-lyase[(4S)-4,5-dihydroxypentan-2,3-dione-forming] | S-Ribosylhomocysteine => Homocysteine + N-(3-Oxododecanoyl)homoserine lactone | cytosol | 4.4.1.21 | AMDJJA_02385 | -
5-Methyltetrahydropteroyltri-L-glutamate:L-homocysteine S-methyltransferase | Homocysteine + 5-Methyltetrahydropteroyltri-L-glutamate <=> L-Methionine + Tetrahydropteroyltri-L-glutamate | cytosol | 2.1.1.14 | AMDJJA_04670 | -
ATP:L-methionine S-adenosyltransferase | H2O + ATP + L-Methionine => Phosphate + PPi + S-Adenosyl-L-methionine + H+ | cytosol | 2.5.1.6 | AMDJJA_07495 | -
S-adenosyl-L-methionine carboxy-lyase [(5-deoxy-5-adenosyl)(3-aminopropyl)methylsulfonium-forming] | S-Adenosyl-L-methionine + H+ => CO2 + S-Adenosylmethioninamine | cytosol | 4.1.1.50 | - | -
S-Adenosylmethioninamine:putrescine 3-aminopropyltransferase | Putrescine + S-Adenosylmethioninamine => H+ + 5-Methylthioadenosine + Spermidine | cytosol | 2.5.1.16 | AMDJJA_06325 | -
S-adenosyl-L-methionine methylthioadenosine-lyase (1-aminocyclopropane-1-carboxylate-forming) | H+ + 5-Methylthioadenosine + 1-Aminocyclopropane-1-carboxylate => S-Adenosyl-L-methionine | cytosol | 4.4.1.14 | - | -
L-methionine:oxidized-thioredoxin S-oxidoreductase | H2O + L-Methionine + trdox <=> L-Methionine S-oxide + trdrd | cytosol | 1.8.4.13, 1.8.4.14 | AMDJJA_00345 | -
O-acetyl-L-homoserine acetate-lyase (L-homocysteine forming) | H2S2O3 + O-Acetyl-L-homoserine + trdrd => Acetate + H+ + Sulfite + Homocysteine + trdox | cytosol | - | AMDJJA_02980 or AMDJJA_03955 | -
O-Acetyl-L-homoserine succinate-lyase (adding cysteine) | L-Cysteine + O-Acetyl-L-homoserine <=> Acetate + H+ + Cystathionine | cytosol | 2.5.1.48 | AMDJJA_02375 | -
O3-Acetyl-L-serine acetate-lyase (adding hydrogen sulfide) | H2S2O3 + O-Acetyl-L-serine <=> Acetate + H+ + S-sulfocysteine | cytosol | 2.5.1.47, 2.5.1.48 | AMDJJA_02370 | -
5-Methyltetrahydrofolate:L-homocysteine S-methyltransferase | Homocysteine + 5-Methyltetrahydrofolate => L-Methionine + Tetrahydrofolate | cytosol | 2.1.1.13 | - | -
Succinyl-CoA:L-homoserine O-succinyltransferase | Succinyl-CoA + L-Homoserine => CoA + O-Succinyl-L-homoserine | cytosol | 2.3.1.46 | AMDJJA_01330 | -
O4-succinyl-L-homoserine:hydrogen sulfide S-(3-amino-3-carboxypropyl)transferase | H2S + O-Succinyl-L-homoserine => Succinate + Homocysteine | cytosol | 2.5.1.-, 2.5.1.48 | AMDJJA_02375 or AMDJJA_02980 or AMDJJA_03955 | -
O-Succinyl-L-homoserine succinate-lyase (deaminating; 2-oxobutanoate-forming) | H2O + O-Succinyl-L-homoserine => NH3 + Succinate + H+ + 2-Oxobutyrate | cytosol | 2.5.1.48, 4.3.1.- | AMDJJA_02375 | -
O-Succinyl-L-homoserine succinate-lyase (adding cysteine) | L-Cysteine + O-Succinyl-L-homoserine => Succinate + H+ + (2R)-2-azaniumyl-4-{[(2R)-2-azaniumyl-2-carboxylatoethyl]sulfanyl}butanoate | cytosol | 2.5.1.48, 4.2.99.9 | AMDJJA_02375 or AMDJJA_02980 or AMDJJA_03955 | -
L-Cysteate:2-oxoglutarate aminotransferase | 2-Oxoglutarate + L-Cysteate <=> L-Glutamate + 3-Sulfopyruvate | cytosol | 2.6.1.1 | AMDJJA_02435 or AMDJJA_02690 or AMDJJA_04780 or AMDJJA_04835 or AMDJJA_07195 or AMDJJA_08980 | -
L-Cysteine:2-oxoglutarate aminotransferase | 2-Oxoglutarate + L-Cysteine <=> L-Glutamate + Mercaptopyruvate | cytosol | 2.6.1.1, 2.6.1.3 | AMDJJA_02435 or AMDJJA_02690 or AMDJJA_04780 or AMDJJA_04835 or AMDJJA_07195 or AMDJJA_08980 | -
O3-acetyl-L-serine:hydrogen-sulfide 2-amino-2-carboxyethyltransferase | H2S + O-Acetyl-L-serine => Acetate + L-Cysteine | cytosol | 2.5.1.47, 2.5.1.65 | AMDJJA_02370 | -
L-Cysteine hydrogen-sulfide-lyase (deaminating; pyruvate-forming) | H2O + L-Cysteine => NH3 + Pyruvate + H+ + H2S | cytosol | 4.1.99.1, 4.4.1.1, 4.4.1.28 | AMDJJA_02965 or AMDJJA_02980 | -
O-acetyl-L-homoserine:hydrogen sulfide S-(3-amino-3-carboxypropyl)transferase | H2S + O-Acetyl-L-homoserine => Acetate + Homocysteine | cytosol | 2.5.1.49, 4.2.99.10 | AMDJJA_02980 or AMDJJA_03955 | -
RXN-721 | L-Cysteine + O-Acetyl-L-homoserine => Acetate + H+ + (2R)-2-azaniumyl-4-{[(2R)-2-azaniumyl-2-carboxylatoethyl]sulfanyl}butanoate | cytosol | - | AMDJJA_02375 | -

Genes: AMDJJA_08780, AMDJJA_02370, AMDJJA_02375, AMDJJA_02980, AMDJJA_03955, AMDJJA_04670, AMDJJA_02965, AMDJJA_07495, AMDJJA_02435, AMDJJA_02690, AMDJJA_04780, AMDJJA_04835, AMDJJA_07195, AMDJJA_08980, AMDJJA_00345, AMDJJA_06325, AMDJJA_01330, AMDJJA_02385

Subsystem: Cysteine and methionine metabolism